1249655.3 (emmamglass/Bacterial_Pathogens_GENRE_Database): Pyrimidine metabolism
Organism: Ehrlichia chaffeensis str. Saint Vincent
37 reactions and 38 genes.
The model file names no subsystems; reactions are grouped by the subsystem or pathway that their identifiers have in BiGG, VMH, KEGG or MetaCyc, so a group may be only a fragment of its pathway.
Identifiers like gen:GM3709_3699 are KEGG genes, often of other species, which seem to stand in for this genome's matching genes.

reaction | equation | compartment | EC | gene rule | PMID
rxn05818_c: Deoxycytidine Triphosphate:Dna Deoxynucleotidyltransferase (Dna-Directed) | PPi → dCTP | cytosol | 2.7.7.7 | gen:GM3709_3699 or ech:ECH_0922 or ech:ECH_0803 or ech:ECH_0080 or echl:ECHLIB_0151 or ech:ECH_0014 or chon:NIES4102_40080 or echa:ECHHL_0949 or echa:ECHHL_0461 or ech:ECH_1010 | -
rxn32308_c: Dcdp Phosphotransferase | ATP + dCDP ⇌ ADP + dCTP | cytosol | 2.7.4.6 | ech:ECH_1117 | -
rxn32567_c: Dctp Deaminase | H2O + H+ + dCTP ⇌ NH3 + dUTP | cytosol | 3.5.4.13 | ech:ECH_0296 | -
rxn32257_c: Dutp Pyrophosphatase | dUTP + H2O → PPi + 2 H+ + dUMP | cytosol | 3.6.1.19, 3.6.1.23 | ech:ECH_0501 | -
rxn30447_c: ATP:dUMP phosphotransferase | ATP + H+ + dUMP ⇌ ADP + dUDP | cytosol | 2.7.4.4, 2.7.4.9 | ech:ECH_0229 | -
rxn30431_c: 2'-Deoxyuridine 5'-diphosphate:oxidized-thioredoxin | UDP + trdrd ⇌ H2O + dUDP + trdox | cytosol | 1.17.4.1 | ech:ECH_0459 or ech:ECH_0766 | -
rxn33340_c: Dudp Phosphotransferase | ATP + dUDP ⇌ ADP + dUTP | cytosol | 2.7.4.6 | ech:ECH_1117 | -
rxn32758_c: Thioredoxin Reductase (Nadph) | trdox + NADPH + H+ ⇌ trdrd + NADP | cytosol | 1.6.4.5, 1.8.1.9 | sali:L593_11230 or ech:ECH_0649 or mkn:MKAN_27165 or ech:ECH_0735 | -
rxn30430_c: 2'-Deoxycytidine diphosphate:oxidized-thioredoxin 2'-oxidoreductase | CDP + trdrd ⇌ dCDP + H2O + trdox | cytosol | 1.17.4.1 | ech:ECH_0459 or ech:ECH_0766 | -
rxn28376_c: Cytidylate Kinase | ATP + H+ + dCMP ⇌ ADP + dCDP | cytosol | 2.7.4.14, 2.7.4.25 | ech:ECH_0403 | -
rxn29956_c: 5'-Nucleotidase (Dump) | H2O + dUMP → Deoxyuridine + Phosphate | cytosol | 3.1.3.5 | ech:ECH_0791 | -
rxn04464_c: 5,10-Methylenetetrahydrofolate,Nadph:Dump C-Methyltransferase | FADH2 + 5-10-Methylenetetrahydrofolate + dUMP ⇌ FAD + Tetrahydrofolate + dTMP | cytosol | 2.1.1.148 | echa:ECHHL_0266 | -
rxn33672_c: Thymidylate Kinase | dTMP + ATP + H+ ⇌ dTDP + ADP | cytosol | 2.7.4.12, 2.7.4.13, 2.7.4.9 | ech:ECH_0229 | -
rxn32898_c: Dtdp Phosphotransferase | ATP + dTDP ⇌ ADP + TTP | cytosol | 2.7.4.6 | ech:ECH_1117 | -
rxn29955_c: 5'-nucleotidase (dTMP) | H2O + dTMP → Thymidine + Phosphate | cytosol | 3.1.3.35, 3.1.3.5 | ech:ECH_0791 | -
rxn05819_c: Deoxythymidine Triphosphate:Dna Deoxynucleotidyltransferase (Dna-Directed) | PPi → TTP | cytosol | 2.7.7.7 | gen:GM3709_3699 or ech:ECH_0922 or ech:ECH_0803 or ech:ECH_0080 or echl:ECHLIB_0151 or ech:ECH_0014 or chon:NIES4102_40080 or echa:ECHHL_0949 or echa:ECHHL_0461 or ech:ECH_1010 | -
rxn05843_c: Polyribonucleotide:Phosphate Uridylyltransferase | Phosphate → UDP | cytosol | 2.7.7.8 | ech:ECH_0726 | -
rxn05845_c: Polyribonucleotide:Phosphate Cytidylyltransferase | Phosphate → CDP | cytosol | 2.7.7.8 | ech:ECH_0726 | -
rxn32981_c: ATP:CDP phosphotransferase | ATP + CDP ⇌ ADP + CTP | cytosol | 2.7.4.6 | ech:ECH_1117 | -
rxn00407_c: CTP aminohydrolase | H2O + CTP + H+ ⇌ NH3 + UTP | cytosol | 3.5.4.13 | ech:ECH_0296 | -
rxn33550_c: ATP:UDP phosphotransferase | ATP + UDP ⇌ ADP + UTP | cytosol | 2.7.4.6 | ech:ECH_1117 | -
rxn33242_c: CTP synthase | H2O + ATP + L-Glutamine + UTP → ADP + Phosphate + L-Glutamate + CTP + 2 H+ | cytosol | 6.3.4.2 | ech:ECH_0171 | -
rxn32058_c: Utp:Ammonia Ligase (Adp-Forming) | ATP + NH3 + UTP → ADP + Phosphate + CTP + 2 H+ | cytosol | 6.3.4.2 | ech:ECH_0171 | -
rxn27766_c: Cytidylate Kinase | ATP + CMP + H+ ⇌ ADP + CDP | cytosol | 2.7.4.14, 2.7.4.25 | ech:ECH_0403 | -
rxn38060_c: CARBPSYN-RXN | H2O + 2 ATP + L-Glutamine + H2CO3 → 2 ADP + Phosphate + L-Glutamate + 2 H+ + Carbamoylphosphate | cytosol | 6.3.5.5 | ech:ECH_0378 or echa:ECHHL_0438 or haxi:HAALTHF_04080n | -
rxn35448_c: ASPCARBTRANS-RXN | L-Aspartate + Carbamoylphosphate → Phosphate + N-Carbamoyl-L-aspartate + H+ | cytosol | 2.1.3.2 | ech:ECH_0621 | -
rxn35449_c: Dihydroorotase | H+ + N-Carbamoyl-L-aspartate ⇌ H2O + S-Dihydroorotate | cytosol | 3.5.2.3 | ech:ECH_0373 | -
rxn31423_c: (S)-dihydroorotate:quinone oxidoreductase | S-Dihydroorotate + Chinone ⇌ Orotate + Quinol | cytosol | 1.3.5.2 | ech:ECH_0940 | -
rxn38243_c: OPRT | Orotidylic acid + PPi + H+ ⇌ PRPP + Orotate | cytosol | 2.4.2.10 | ech:ECH_1108 | -
rxn29952_c: 5'-Nucleotidase (Dcmp) | dCMP + H2O → Deoxycytidine + Phosphate | cytosol | 3.1.3.-, 3.1.3.5 | ech:ECH_0791 | -
rxn32982_c: Cytidine-5'-Monophosphate Phosphohydrolase | H2O + CMP → Cytidine + Phosphate | cytosol | 3.1.3.5, 3.1.3.91 | ech:ECH_0791 | -
rxn00107_c: Atp:2'-Deoxy-5-Hydroxymethylcytidine-5'-Diphosphate Phosphotransferase | 2'-Deoxy-5-hydroxymethylcytidine-5'-diphosphate + ATP ⇌ 2'-Deoxy-5-hydroxymethylcytidine-5'-triphosphate + ADP | cytosol | 2.7.4.6 | ech:ECH_1117 | -
rxn05848_c: UTP:RNA uridylyltransferase | PPi → UTP | cytosol | 2.7.7.48, 2.7.7.52, 2.7.7.6 | echa:ECHHL_0371 or ech:ECH_0952 or ech:ECH_0951 or ech:ECH_0796 | -
rxn05847_c: Ctp:Rna Cytidylyltransferase (Dna-Directed) | PPi → CTP | cytosol | 2.7.7.48, 2.7.7.6 | echa:ECHHL_0371 or ech:ECH_0952 or ech:ECH_0951 or ech:ECH_0796 | -
rxn38244_c: ODCase | H+ + Orotidylic acid → CO2 + UMP | cytosol | 4.1.1.23 | ech:ECH_0792 | -
rxn31059_c: Rxnqt-4150 | UMP + H2O → Uridine + Phosphate | cytosol | 3.1.3.5 | ech:ECH_0791 | -
rxn32095_c: Ump Kinase | ATP + H+ + UMP ⇌ ADP + UDP | cytosol | 2.7.4.14, 2.7.4.22, 2.7.4.4 | ech:ECH_0403 or ech:ECH_0266 | -